A KEGG organism pathway
Organism: Mycobacterium sp. MCS (Prokaryotes > Bacteria > Actinomycetota > Mycobacterium) (part 3 of 3)
Derived from the reference map by orthology, which does not show that the pathway is active here.

Further reactions
N-Succinyl-LL-2,6-diaminoheptanedioate <=> LL-2,6-Diaminoheptanedioate. N-Succinyl-LL-2,6-diaminoheptanedioate + H2O <=> Succinate + LL-2,6-Diaminoheptanedioate (R02734, EC 3.5.1.18). Catalysed by succinyl-diaminopimelate desuccinylase: Mmcs_4012.
LL-2,6-Diaminoheptanedioate <=> meso-2,6-Diaminoheptanedioate (R02735, EC 5.1.1.7). Catalysed by diaminopimelate epimerase: Mmcs_2163.
meso-2,6-Diaminoheptanedioate <=> L-Lysine. meso-2,6-Diaminoheptanedioate <=> L-Lysine + CO2 (R00451, EC 4.1.1.20). Catalysed by diaminopimelate decarboxylase: Mmcs_3897.
D-Fructose <=> D-Fructose 1-phosphate. Protein N(pi)-phospho-L-histidine + D-Fructose <=> Protein histidine + D-Fructose 1-phosphate (R03232, EC 2.7.1.202). Catalysed by fructose PTS system EIIBC or EIIC component: Mmcs_0080.
2-Hydroxycyclohexan-1-one <=> 1-Oxa-2-oxo-3-hydroxycycloheptane. NADPH + 2-Hydroxycyclohexan-1-one + H+ + Oxygen <=> NADP+ + 1-Oxa-2-oxo-3-hydroxycycloheptane + H2O (R06622, EC 1.14.13.22). Catalysed by cyclohexanone monooxygenase: Mmcs_2024, Mmcs_4405.
2-Carboxy-2,5-dihydro-5-oxofuran-2-acetate <=> 3-Carboxy-cis,cis-muconate (R03307, EC 5.5.1.2). Catalysed by 3-carboxy-cis,cis-muconate cycloisomerase: Mmcs_1700.
2-Carboxy-2,5-dihydro-5-oxofuran-2-acetate <=> 2-Oxo-2,3-dihydrofuran-5-acetate. 2-Carboxy-2,5-dihydro-5-oxofuran-2-acetate <=> 2-Oxo-2,3-dihydrofuran-5-acetate + CO2 (R03470, EC 4.1.1.44). Catalysed by 4-carboxymuconolactone decarboxylase: Mmcs_0333, Mmcs_2587, Mmcs_4575, Mmcs_4793, Mmcs_5137; 3-oxoadipate enol-lactonase / 4-carboxymuconolactone decarboxylase: Mmcs_1701.
D-Allose 6-phosphate <=> D-Allulose 6-phosphate (R09030, EC 5.3.1.6). Catalysed by ribose 5-phosphate isomerase B: Mmcs_2561, Mmcs_3599.
3-Hydroxy-3-(4-methylpent-3-en-1-yl)glutaryl-CoA <=> 7-Methyl-3-oxo-6-octenoyl-CoA. 3-Hydroxy-3-(4-methylpent-3-en-1-yl)glutaryl-CoA <=> 7-Methyl-3-oxo-6-octenoyl-CoA + Acetate (R08090, EC 4.1.3.4). Catalysed by hydroxymethylglutaryl-CoA lyase: Mmcs_1588.
7-Methyl-3-oxo-6-octenoyl-CoA <=> 5-Methylhex-4-enoyl-CoA + Acetyl-CoA. 7-Methyl-3-oxo-6-octenoyl-CoA + CoA <=> 5-Methylhex-4-enoyl-CoA + Acetyl-CoA (R08091, EC 2.3.1.16). Catalysed by acetyl-CoA acyltransferase: Mmcs_1769, Mmcs_3796, Mmcs_4678, Mmcs_4690, Mmcs_2317, Mmcs_3741, Mmcs_4080, Mmcs_4174.
(2E)-5-Methylhexa-2,4-dienoyl-CoA <=> 3-Hydroxy-5-methylhex-4-enoyl-CoA. (2E)-5-Methylhexa-2,4-dienoyl-CoA + H2O <=> 3-Hydroxy-5-methylhex-4-enoyl-CoA (R08093, EC 4.2.1.17). Catalysed by enoyl-CoA hydratase: Mmcs_1858, Mmcs_2445, Mmcs_3623, Mmcs_4156; 3-hydroxyacyl-CoA dehydrogenase / enoyl-CoA hydratase / 3-hydroxybutyryl-CoA epimerase: Mmcs_1516, Mmcs_4492.
3-Hydroxy-5-methylhex-4-enoyl-CoA <=> 5-Methyl-3-oxo-4-hexenoyl-CoA. 3-Hydroxy-5-methylhex-4-enoyl-CoA + NAD+ <=> 5-Methyl-3-oxo-4-hexenoyl-CoA + NADH + H+ (R08094, EC 1.1.1.35). Catalysed by 3-hydroxyacyl-CoA dehydrogenase / enoyl-CoA hydratase / 3-hydroxybutyryl-CoA epimerase: Mmcs_1516, Mmcs_4492.
5-Methyl-3-oxo-4-hexenoyl-CoA <=> 3-Methylcrotonyl-CoA. 5-Methyl-3-oxo-4-hexenoyl-CoA + CoA <=> 3-Methylcrotonyl-CoA + Acetyl-CoA (R08095, EC 2.3.1.16). Catalysed by acetyl-CoA acyltransferase: Mmcs_1769, Mmcs_3796, Mmcs_4678, Mmcs_4690, Mmcs_2317, Mmcs_3741, Mmcs_4080, Mmcs_4174.
O-Phospho-L-serine <=> 3-Phosphonooxypyruvate. O-Phospho-L-serine + 2-Oxoglutarate <=> 3-Phosphonooxypyruvate + L-Glutamate (R04173, EC 2.6.1.52). Catalysed by phosphoserine aminotransferase: Mmcs_4464.
2,3,4,5-Tetrahydrodipicolinate <=> (2S,4S)-4-Hydroxy-2,3,4,5-tetrahydrodipicolinate. 2,3,4,5-Tetrahydrodipicolinate + NAD+ + H2O <=> (2S,4S)-4-Hydroxy-2,3,4,5-tetrahydrodipicolinate + NADH + H+ (R04198, EC 1.17.1.8). Catalysed by 4-hydroxy-tetrahydrodipicolinate reductase: Mmcs_2107, Mmcs_3568.
2,3,4,5-Tetrahydrodipicolinate <=> (2S,4S)-4-Hydroxy-2,3,4,5-tetrahydrodipicolinate. 2,3,4,5-Tetrahydrodipicolinate + NADP+ + H2O <=> (2S,4S)-4-Hydroxy-2,3,4,5-tetrahydrodipicolinate + NADPH + H+ (R04199, EC 1.17.1.8). Catalysed by 4-hydroxy-tetrahydrodipicolinate reductase: Mmcs_2107, Mmcs_3568.
Protoanemonin <=> cis-Acetylacrylate. Protoanemonin + H2O <=> cis-Acetylacrylate (R05510, EC 3.1.1.45). Catalysed by carboxymethylenebutenolidase: Mmcs_2111, Mmcs_2499, Mmcs_2750.
2,3,4,5-Tetrahydrodipicolinate <=> N-Succinyl-2-L-amino-6-oxoheptanedioate. Succinyl-CoA + 2,3,4,5-Tetrahydrodipicolinate + H2O <=> CoA + N-Succinyl-2-L-amino-6-oxoheptanedioate (R04365, EC 2.3.1.117). Catalysed by 2,3,4,5-tetrahydropyridine-2,6-dicarboxylate N-succinyltransferase: Mmcs_4013.
N-Succinyl-LL-2,6-diaminoheptanedioate <=> N-Succinyl-2-L-amino-6-oxoheptanedioate. N-Succinyl-LL-2,6-diaminoheptanedioate + 2-Oxoglutarate <=> N-Succinyl-2-L-amino-6-oxoheptanedioate + L-Glutamate (R04475, EC 2.6.1.17). Catalysed by acetylornithine/N-succinyldiaminopimelate aminotransferase: Mmcs_2969; N-succinyldiaminopimelate aminotransferase: Mmcs_4497.
cis-4-Carboxymethylenebut-2-en-4-olide <=> 2-Maleylacetate. cis-4-Carboxymethylenebut-2-en-4-olide + H2O <=> 2-Maleylacetate (R03893, EC 3.1.1.45). Catalysed by carboxymethylenebutenolidase: Mmcs_2111, Mmcs_2499, Mmcs_2750.
1,2-Dichloroethane <=> 2-Chloroethanol. 1,2-Dichloroethane + H2O <=> 2-Chloroethanol + Hydrochloric acid (R05284, EC 3.8.1.5). Catalysed by haloalkane dehalogenase: Mmcs_4949.
Chloroacetaldehyde <=> Chloroacetic acid. Chloroacetaldehyde + NAD+ + H2O <=> Chloroacetic acid + NADH + H+ (R05286, EC 1.2.1.3). Catalysed by aldehyde dehydrogenase (NAD+): Mmcs_0090, Mmcs_0217, Mmcs_0307, Mmcs_1781, Mmcs_2008, Mmcs_2542, Mmcs_3676, Mmcs_4395, Mmcs_4578.
Chloroacetic acid <=> Glycolate. Chloroacetic acid + H2O <=> Glycolate + Hydrochloric acid (R05287, EC 3.8.1.2). Catalysed by 2-haloacid dehalogenase: Mmcs_0093.
trans-1,3-Dichloropropene <=> trans-3-Chloro-2-propene-1-ol. trans-1,3-Dichloropropene + H2O <=> trans-3-Chloro-2-propene-1-ol + Hydrochloric acid (R05367, EC 3.8.1.5). Catalysed by haloalkane dehalogenase: Mmcs_4949.
trans-3-Chloro-2-propene-1-ol <=> trans-3-Chloroallyl aldehyde. trans-3-Chloro-2-propene-1-ol + NAD+ <=> trans-3-Chloroallyl aldehyde + NADH + H+ (R05233, EC 1.1.1.1). Catalysed by alcohol dehydrogenase: Mmcs_3225; S-(hydroxymethyl)glutathione dehydrogenase / alcohol dehydrogenase: Mmcs_0137, Mmcs_4585; acetaldehyde dehydrogenase / alcohol dehydrogenase: Mmcs_0197; alcohol dehydrogenase, propanol-preferring: Mmcs_1096, Mmcs_3405.
trans-3-Chloroallyl aldehyde <=> trans-3-Chloroacrylic acid. trans-3-Chloroallyl aldehyde + H2O <=> trans-3-Chloroacrylic acid + 2 H+ (R05237, EC 1.2.1.3). Catalysed by aldehyde dehydrogenase (NAD+): Mmcs_0090, Mmcs_0217, Mmcs_0307, Mmcs_1781, Mmcs_2008, Mmcs_2542, Mmcs_3676, Mmcs_4395, Mmcs_4578.
cis-1,3-Dichloropropene <=> cis-3-Chloro-2-propene-1-ol. cis-1,3-Dichloropropene + H2O <=> cis-3-Chloro-2-propene-1-ol + Hydrochloric acid (R05368, EC 3.8.1.5). Catalysed by haloalkane dehalogenase: Mmcs_4949.
cis-3-Chloro-2-propene-1-ol <=> cis-3-Chloroallyl aldehyde. cis-3-Chloro-2-propene-1-ol + NAD+ <=> cis-3-Chloroallyl aldehyde + NADH + H+ (R05234, EC 1.1.1.1). Catalysed by alcohol dehydrogenase: Mmcs_3225; S-(hydroxymethyl)glutathione dehydrogenase / alcohol dehydrogenase: Mmcs_0137, Mmcs_4585; acetaldehyde dehydrogenase / alcohol dehydrogenase: Mmcs_0197; alcohol dehydrogenase, propanol-preferring: Mmcs_1096, Mmcs_3405.
cis-3-Chloroallyl aldehyde <=> cis-3-Chloroacrylic acid. cis-3-Chloroallyl aldehyde + H2O <=> cis-3-Chloroacrylic acid + 2 H+ (R05238, EC 1.2.1.3). Catalysed by aldehyde dehydrogenase (NAD+): Mmcs_0090, Mmcs_0217, Mmcs_0307, Mmcs_1781, Mmcs_2008, Mmcs_2542, Mmcs_3676, Mmcs_4395, Mmcs_4578.
1,3,4,6-Tetrachloro-1,4-cyclohexadiene <=> 2,4,5-Trichloro-2,5-cyclohexadiene-1-ol. 1,3,4,6-Tetrachloro-1,4-cyclohexadiene + H2O <=> 2,4,5-Trichloro-2,5-cyclohexadiene-1-ol + Hydrochloric acid (R05369, EC 3.8.1.5). Catalysed by haloalkane dehalogenase: Mmcs_4949.
2,4,5-Trichloro-2,5-cyclohexadiene-1-ol <=> 2,5-Dichloro-2,5-cyclohexadiene-1,4-diol. 2,4,5-Trichloro-2,5-cyclohexadiene-1-ol + H2O <=> 2,5-Dichloro-2,5-cyclohexadiene-1,4-diol + Hydrochloric acid (R05370, EC 3.8.1.5). Catalysed by haloalkane dehalogenase: Mmcs_4949.
Benzoylacetyl-CoA <=> Benzoyl-CoA. Benzoylacetyl-CoA + CoA <=> Benzoyl-CoA + Acetyl-CoA (R05506, EC 2.3.1.16). Catalysed by acetyl-CoA acyltransferase: Mmcs_1769, Mmcs_3796, Mmcs_4678, Mmcs_4690, Mmcs_2317, Mmcs_3741, Mmcs_4080, Mmcs_4174.
3-(2,3-Dihydroxyphenyl)propanoate <=> 2-Hydroxy-6-oxonona-2,4-diene-1,9-dioate. 3-(2,3-Dihydroxyphenyl)propanoate + Oxygen <=> 2-Hydroxy-6-oxonona-2,4-diene-1,9-dioate (R04376, EC 1.13.11.16). Catalysed by 2,3-dihydroxyphenylpropionate 1,2-dioxygenase: Mmcs_3785.
3-(3-Hydroxyphenyl)propanoic acid <=> 3-(2,3-Dihydroxyphenyl)propanoate. 3-(3-Hydroxyphenyl)propanoic acid + Oxygen + NADH + H+ <=> 3-(2,3-Dihydroxyphenyl)propanoate + H2O + NAD+ (R06786, EC 1.14.13.127). Catalysed by 3-(3-hydroxy-phenyl)propionate hydroxylase: Mmcs_3786.
Phenylpropanoate <=> cis-3-(Carboxy-ethyl)-3,5-cyclo-hexadiene-1,2-diol. Phenylpropanoate + Oxygen + NADH + H+ <=> cis-3-(Carboxy-ethyl)-3,5-cyclo-hexadiene-1,2-diol + NAD+ (R06782, EC 1.14.12.19). Catalysed by 3-phenylpropionate/trans-cinnamate dioxygenase ferredoxin reductase component: Mmcs_0905, Mmcs_3219.
Ethylbenzene <=> cis-1,2-Dihydro-3-ethylcatechol. Ethylbenzene + Oxygen + NADH + H+ <=> cis-1,2-Dihydro-3-ethylcatechol + NAD+ (R05440, EC 1.14.12.-). Catalysed by ethylbenzene dioxygenase subunit beta: Mmcs_1667.
4-Chlorocatechol <=> 3-Chloro-cis,cis-muconate. 4-Chlorocatechol + Oxygen <=> 3-Chloro-cis,cis-muconate (R04258, EC 1.13.11.1). Catalysed by catechol 1,2-dioxygenase: Mmcs_1376.
cis-2-Chloro-4-carboxymethylenebut-2-en-1,4-olide <=> 2-Chloromaleylacetate. cis-2-Chloro-4-carboxymethylenebut-2-en-1,4-olide + H2O <=> 2-Chloromaleylacetate (R05511, EC 3.1.1.45). Catalysed by carboxymethylenebutenolidase: Mmcs_2111, Mmcs_2499, Mmcs_2750.
trans-4-Carboxymethylenebut-2-en-4-olide <=> 2-Maleylacetate. trans-4-Carboxymethylenebut-2-en-4-olide + H2O <=> 2-Maleylacetate (R06838, EC 3.1.1.45). Catalysed by carboxymethylenebutenolidase: Mmcs_2111, Mmcs_2499, Mmcs_2750.
Urea-1-carboxylate <=> CO2. Urea-1-carboxylate + H2O <=> 2 CO2 + 2 Ammonia (R00005, EC 3.5.1.54). Catalysed by allophanate hydrolase: Mmcs_1841, Mmcs_2764.
Biuret <=> Urea-1-carboxylate. Biuret + H2O <=> Urea-1-carboxylate + Ammonia (R05563, EC 3.5.1.84). Catalysed by biuret amidohydrolase: Mmcs_1787, Mmcs_1846.
Phenanthrene <=> (+)-cis-3,4-Dihydrophenanthrene-3,4-diol. Phenanthrene + NADH + H+ + Oxygen <=> (+)-cis-3,4-Dihydrophenanthrene-3,4-diol + NAD+ (R05843, EC 1.13.11.-). Catalysed by PAH dioxygenase large subunit: Mmcs_1642; PAH dioxygenase small subunit: Mmcs_1634, Mmcs_1641.
Phenanthrene-3,4-diol <=> 2-Hydroxy-2H-benzo[h]chromene-2-carboxylate. Phenanthrene-3,4-diol + Oxygen <=> 2-Hydroxy-2H-benzo[h]chromene-2-carboxylate (R05650, EC 1.13.11.-). Catalysed by extradiol dioxygenase: Mmcs_1630.
cis-4-(1'-Hydroxynaphth-2'-yl)-2-oxobut-3-enoate <=> 1-Hydroxy-2-naphthaldehyde. cis-4-(1'-Hydroxynaphth-2'-yl)-2-oxobut-3-enoate + H2O <=> 1-Hydroxy-2-naphthaldehyde + Pyruvate (R05648, EC 4.1.2.-). Catalysed by hydratase-aldolase: Mmcs_1632.
1-Hydroxy-2-naphthaldehyde <=> 1-Hydroxy-2-naphthoate. 1-Hydroxy-2-naphthaldehyde + NAD+ + H2O <=> 1-Hydroxy-2-naphthoate + NADH + H+ (R05649, EC 1.2.1.-). Catalysed by aldehyde dehydrogenase: Mmcs_1637.
1-Hydroxy-2-naphthoate <=> (3Z)-4-(2-Carboxyphenyl)-2-oxobut-3-enoate. 1-Hydroxy-2-naphthoate + Oxygen <=> (3Z)-4-(2-Carboxyphenyl)-2-oxobut-3-enoate (R07657, EC 1.13.11.38). Catalysed by 1-hydroxy-2-naphthoate dioxygenase: Mmcs_1628.
(3Z)-4-(2-Carboxyphenyl)-2-oxobut-3-enoate <=> 2-Carboxybenzaldehyde. (3Z)-4-(2-Carboxyphenyl)-2-oxobut-3-enoate + H2O <=> 2-Carboxybenzaldehyde + Pyruvate (R07713, EC 4.1.2.34). Catalysed by 4-(2-carboxyphenyl)-2-oxobut-3-enoate aldolase: Mmcs_1629.
2-Carboxybenzaldehyde <=> Phthalate. 2-Carboxybenzaldehyde + NAD+ + H2O <=> Phthalate + NADH + H+ (R05643, EC 1.2.1.78). Catalysed by 2-formylbenzoate dehydrogenase: Mmcs_1663.
(4S,7R)-4-Isopropenyl-7-methyl-2-oxo-oxepanone <=> (3S)-6-Hydroxy-3-isopropenyl-heptanoate. (4S,7R)-4-Isopropenyl-7-methyl-2-oxo-oxepanone + H2O <=> (3S)-6-Hydroxy-3-isopropenyl-heptanoate (R06392, EC 3.1.1.83). Catalysed by epsilon-lactone hydrolase: Mmcs_1513, Mmcs_1535, Mmcs_3193.
(R)-Limonene <=> Limonene-1,2-epoxide. (R)-Limonene + NADH + Oxygen + H+ <=> Limonene-1,2-epoxide + NAD+ + H2O (R06398, EC 1.14.13.107). Catalysed by limonene 1,2-monooxygenase: Mmcs_4772.
Limonene-1,2-epoxide <=> Limonene-1,2-diol. Limonene-1,2-epoxide + H2O <=> Limonene-1,2-diol (R05784, EC 3.3.2.8). Catalysed by limonene-1,2-epoxide hydrolase: Mmcs_2128.
2,5-Dichloro-carboxymethylenebut-2-en-4-olide <=> 2,5-Dichloro-4-oxohex-2-enedioate. 2,5-Dichloro-carboxymethylenebut-2-en-4-olide + H2O <=> 2,5-Dichloro-4-oxohex-2-enedioate (R06835, EC 3.1.1.45). Catalysed by carboxymethylenebutenolidase: Mmcs_2111, Mmcs_2499, Mmcs_2750.
4'-Hydroxyacetophenone <=> 4-Hydroxyphenyl acetate. 4'-Hydroxyacetophenone + NADPH + H+ + Oxygen <=> 4-Hydroxyphenyl acetate + NADP+ + H2O (R06892, EC 1.14.13.84). Catalysed by 4-hydroxyacetophenone monooxygenase: Mmcs_1518, Mmcs_2740.
1-Hydroxymethylnaphthalene <=> 1-Naphthaldehyde. 1-Hydroxymethylnaphthalene + NAD+ <=> 1-Naphthaldehyde + NADH + H+ (R06917, EC 1.1.1.1). Catalysed by alcohol dehydrogenase: Mmcs_3225; S-(hydroxymethyl)glutathione dehydrogenase / alcohol dehydrogenase: Mmcs_0137, Mmcs_4585; acetaldehyde dehydrogenase / alcohol dehydrogenase: Mmcs_0197; alcohol dehydrogenase, propanol-preferring: Mmcs_1096, Mmcs_3405.
(2-Naphthyl)methanol <=> 2-Naphthaldehyde. (2-Naphthyl)methanol + NAD+ <=> 2-Naphthaldehyde + NADH + H+ (R06927, EC 1.1.1.1). Catalysed by alcohol dehydrogenase: Mmcs_3225; S-(hydroxymethyl)glutathione dehydrogenase / alcohol dehydrogenase: Mmcs_0137, Mmcs_4585; acetaldehyde dehydrogenase / alcohol dehydrogenase: Mmcs_0197; alcohol dehydrogenase, propanol-preferring: Mmcs_1096, Mmcs_3405.
2-Phenylacetamide <=> Phenylacetic acid. 2-Phenylacetamide + H2O <=> Phenylacetic acid + Ammonia (R02540, EC 3.5.1.4). Catalysed by amidase: Mmcs_1995, Mmcs_2705, Mmcs_3451, Mmcs_5150, Mmcs_5293.
beta-1,2,3,4,5,6-Hexachlorocyclohexane <=> beta-2,3,4,5,6-Pentachlorocyclohexanol. beta-1,2,3,4,5,6-Hexachlorocyclohexane + H2O <=> beta-2,3,4,5,6-Pentachlorocyclohexanol + Hydrochloric acid (R07669, EC 3.8.1.5). Catalysed by haloalkane dehalogenase: Mmcs_4949.
beta-2,3,4,5,6-Pentachlorocyclohexanol <=> beta-2,3,5,6-Tetrachloro-1,4-cyclohexanediol. beta-2,3,4,5,6-Pentachlorocyclohexanol + H2O <=> beta-2,3,5,6-Tetrachloro-1,4-cyclohexanediol + Hydrochloric acid (R07670, EC 3.8.1.5). Catalysed by haloalkane dehalogenase: Mmcs_4949.
Thiobenzamide <=> Thiobenzamide S-oxide. Thiobenzamide + Oxygen + NADPH + H+ <=> Thiobenzamide S-oxide + NADP+ + H2O (R07836, EC 1.14.13.-). Catalysed by monooxygenase: Mmcs_5057.
Thiobenzamide S-oxide <=> Thiobenzamide S,S-dioxide. Thiobenzamide S-oxide + NADPH + H+ + Oxygen <=> Thiobenzamide S,S-dioxide + NADP+ + H2O (R07837, EC 1.14.13.-). Catalysed by monooxygenase: Mmcs_5057.
Benzamide <=> Benzoate. Benzamide + H2O <=> Benzoate + Ammonia (R05590, EC 3.5.1.4). Catalysed by amidase: Mmcs_1995, Mmcs_2705, Mmcs_3451, Mmcs_5150, Mmcs_5293.
Trinitrotoluene <=> 4-Hydroxylamino-2,6-dinitrotoluene. Trinitrotoluene + 2 NADPH + 2 H+ <=> 4-Hydroxylamino-2,6-dinitrotoluene + 2 NADP+ + H2O (R08014, EC 1.-.-.-). Catalysed by N-ethylmaleimide reductase: Mmcs_4494.
2,4-Diamino-6-nitrotoluene <=> 2,4-Diamino-6-hydroxylaminotoluene (R08034, EC 1.12.99.6). Catalysed by hydrogenase large subunit: Mmcs_2143; hydrogenase small subunit: Mmcs_2144.
2,4-Diamino-6-nitrotoluene <=> 4-Acetamido-2-amino-6-nitrotoluene. 2,4-Diamino-6-nitrotoluene + Acetyl-CoA <=> 4-Acetamido-2-amino-6-nitrotoluene + CoA (R08036, EC 2.3.1.5). Catalysed by arylamine N-acetyltransferase: Mmcs_0211.
Trinitrotoluene <=> 4-Hydroxylamino-2,6-dinitrotoluene. Trinitrotoluene + 2 NADH + 2 H+ <=> 4-Hydroxylamino-2,6-dinitrotoluene + 2 NAD+ + H2O (R08017, EC 1.-.-.-). Catalysed by N-ethylmaleimide reductase: Mmcs_4494.
Trinitrotoluene <=> 2-Hydroxylamino-4,6-dinitrotoluene. Trinitrotoluene + 2 NADH + 2 H+ <=> 2-Hydroxylamino-4,6-dinitrotoluene + 2 NAD+ + H2O (R08042, EC 1.-.-.-). Catalysed by N-ethylmaleimide reductase: Mmcs_4494.
Links (R)-(+)-Citronellal and Citronellate. (R)-(+)-Citronellal + NAD+ + H2O <=> Citronellate + NADH + H+ (R08087, EC 1.2.1.-). Catalysed by citronellol/citronellal dehydrogenase: Mmcs_1365, Mmcs_1902, Mmcs_3798, Mmcs_3827.
Links (S)-(-)-Citronellal and Citronellate. (S)-(-)-Citronellal + NAD+ + H2O <=> Citronellate + NADH + H+ (R08096, EC 1.2.1.-). Catalysed by citronellol/citronellal dehydrogenase: Mmcs_1365, Mmcs_1902, Mmcs_3798, Mmcs_3827.
2-Fluorobenzoate <=> 2-Fluorocyclohexadiene-cis,cis-1,2-diol-1-carboxylate. 2-Fluorobenzoate + NADH + H+ + Oxygen <=> 2-Fluorocyclohexadiene-cis,cis-1,2-diol-1-carboxylate + NAD+ (R08100, EC 1.14.12.10). Catalysed by benzoate/toluate 1,2-dioxygenase subunit alpha: Mmcs_1373; benzoate/toluate 1,2-dioxygenase subunit beta: Mmcs_1372; benzoate/toluate 1,2-dioxygenase reductase component: Mmcs_1371.
2-Fluorobenzoate <=> 6-Fluorocyclohexadiene-cis,cis-1,2-diol-1-carboxylate. 2-Fluorobenzoate + NADH + H+ + Oxygen <=> 6-Fluorocyclohexadiene-cis,cis-1,2-diol-1-carboxylate + NAD+ (R08101, EC 1.14.12.10). Catalysed by benzoate/toluate 1,2-dioxygenase subunit alpha: Mmcs_1373; benzoate/toluate 1,2-dioxygenase subunit beta: Mmcs_1372; benzoate/toluate 1,2-dioxygenase reductase component: Mmcs_1371.
3-Fluorocatechol <=> 2-Fluoro-cis,cis-muconate. 3-Fluorocatechol + Oxygen <=> 2-Fluoro-cis,cis-muconate (R08114, EC 1.13.11.1). Catalysed by catechol 1,2-dioxygenase: Mmcs_1376.
5-Fluoromuconolactone <=> 2-Maleylacetate. 5-Fluoromuconolactone + H2O <=> 2-Maleylacetate + Hydrofluoric acid (R08120, EC 3.1.1.45). Catalysed by carboxymethylenebutenolidase: Mmcs_2111, Mmcs_2499, Mmcs_2750.
4-Fluorocatechol <=> 3-Fluoro-cis,cis-muconate. 4-Fluorocatechol + Oxygen <=> 3-Fluoro-cis,cis-muconate (R08115, EC 1.13.11.1). Catalysed by catechol 1,2-dioxygenase: Mmcs_1376.
4-Fluoromuconolactone <=> 2-Maleylacetate. 4-Fluoromuconolactone + H2O <=> 2-Maleylacetate + Hydrofluoric acid (R08121, EC 3.1.1.45). Catalysed by carboxymethylenebutenolidase: Mmcs_2111, Mmcs_2499, Mmcs_2750.
3-Fluorobenzoate <=> 3-Fluorocyclohexadiene-cis,cis-1,2-diol-1-carboxylate. 3-Fluorobenzoate + NADH + Oxygen + H+ <=> 3-Fluorocyclohexadiene-cis,cis-1,2-diol-1-carboxylate + NAD+ (R08108, EC 1.14.12.10). Catalysed by benzoate/toluate 1,2-dioxygenase subunit alpha: Mmcs_1373; benzoate/toluate 1,2-dioxygenase subunit beta: Mmcs_1372; benzoate/toluate 1,2-dioxygenase reductase component: Mmcs_1371.
3-Fluorobenzoate <=> 5-Fluorocyclohexadiene-cis,cis-1,2-diol-1-carboxylate. 3-Fluorobenzoate + NADH + H+ + Oxygen <=> 5-Fluorocyclohexadiene-cis,cis-1,2-diol-1-carboxylate + NAD+ (R08109, EC 1.14.12.10). Catalysed by benzoate/toluate 1,2-dioxygenase subunit alpha: Mmcs_1373; benzoate/toluate 1,2-dioxygenase subunit beta: Mmcs_1372; benzoate/toluate 1,2-dioxygenase reductase component: Mmcs_1371.
4-Fluorobenzoate <=> 4-Fluorocyclohexadiene-cis,cis-1,2-diol-1-carboxylate. 4-Fluorobenzoate + NADH + H+ + Oxygen <=> 4-Fluorocyclohexadiene-cis,cis-1,2-diol-1-carboxylate + NAD+ (R08110, EC 1.14.12.10). Catalysed by benzoate/toluate 1,2-dioxygenase subunit alpha: Mmcs_1373; benzoate/toluate 1,2-dioxygenase subunit beta: Mmcs_1372; benzoate/toluate 1,2-dioxygenase reductase component: Mmcs_1371.
Tetrachlorocatechol <=> Tetrachloro-cis,cis-muconate. Tetrachlorocatechol + Oxygen <=> Tetrachloro-cis,cis-muconate (R09134, EC 1.13.11.1). Catalysed by catechol 1,2-dioxygenase: Mmcs_1376.
2,3,5-Trichlorodienelactone <=> 2,3,5-Trichloromaleylacetate. 2,3,5-Trichlorodienelactone + H2O <=> 2,3,5-Trichloromaleylacetate (R09136, EC 3.1.1.45). Catalysed by carboxymethylenebutenolidase: Mmcs_2111, Mmcs_2499, Mmcs_2750.
3-Chloro-2-methyldienelactone <=> 3-Chloro-2-methylmaleylacetate. 3-Chloro-2-methyldienelactone + H2O <=> 3-Chloro-2-methylmaleylacetate (R09220, EC 3.1.1.45). Catalysed by carboxymethylenebutenolidase: Mmcs_2111, Mmcs_2499, Mmcs_2750.
2-Chloro-5-methyl-cis-dienelactone <=> 2-Chloro-5-methylmaleylacetate. 2-Chloro-5-methyl-cis-dienelactone + H2O <=> 2-Chloro-5-methylmaleylacetate (R09222, EC 3.1.1.45). Catalysed by carboxymethylenebutenolidase: Mmcs_2111, Mmcs_2499, Mmcs_2750.
(S)-Limonene <=> (4S)-Limonene-1,2-epoxide. (S)-Limonene + NADH + H+ + Oxygen <=> (4S)-Limonene-1,2-epoxide + NAD+ + H2O (R09385, EC 1.14.13.107). Catalysed by limonene 1,2-monooxygenase: Mmcs_4772.
(4S)-Limonene-1,2-epoxide <=> (1R,2R,4S)-Limonene-1,2-diol. (4S)-Limonene-1,2-epoxide + H2O <=> (1R,2R,4S)-Limonene-1,2-diol (R09387, EC 3.3.2.8). Catalysed by limonene-1,2-epoxide hydrolase: Mmcs_2128.
(S)-Limonene <=> (4S)-Limonene-1,2-epoxide. (S)-Limonene + NADPH + Oxygen + H+ <=> (4S)-Limonene-1,2-epoxide + NADP+ + H2O (R09389, EC 1.14.13.107). Catalysed by limonene 1,2-monooxygenase: Mmcs_4772.
(R)-Limonene <=> Limonene-1,2-epoxide. (R)-Limonene + NADPH + Oxygen + H+ <=> Limonene-1,2-epoxide + NADP+ + H2O (R09393, EC 1.14.13.107). Catalysed by limonene 1,2-monooxygenase: Mmcs_4772.
Cholesterol <=> Cholest-4-en-3-one. Cholesterol + NAD+ <=> Cholest-4-en-3-one + NADH + H+ (R09920, EC 1.1.1.145, 5.3.3.1). Catalysed by 3beta-hydroxy-Delta5-steroid dehydrogenase / steroid Delta-isomerase: Mmcs_4109.
5alpha-Androstane-3,17-dione <=> Androstenedione. 5alpha-Androstane-3,17-dione + Acceptor <=> Androstenedione + Reduced acceptor (R01834, EC 1.3.99.5). Catalysed by 3-oxo-5alpha-steroid 4-dehydrogenase: Mmcs_0302, Mmcs_0316.
5-Androstene-3,17-dione <=> Androstenedione (R09955, EC 5.3.3.1). Catalysed by steroid Delta-isomerase: Mmcs_4139, Mmcs_4586.
Links beta-Citronellol and (R)-(+)-Citronellal. beta-Citronellol + NAD+ <=> (R)-(+)-Citronellal + NADH + H+ (R10125, EC 1.1.1.-). Catalysed by citronellol/citronellal dehydrogenase: Mmcs_1365, Mmcs_1902, Mmcs_3798, Mmcs_3827.
Links (-)-Citronellol and (S)-(-)-Citronellal. (-)-Citronellol + NAD+ <=> (S)-(-)-Citronellal + NADH + H+ (R10126, EC 1.1.1.-). Catalysed by citronellol/citronellal dehydrogenase: Mmcs_1365, Mmcs_1902, Mmcs_3798, Mmcs_3827.
Methanesulfonic acid <=> Sulfite. Methanesulfonic acid + Reduced FMN + Oxygen <=> FMN + Sulfite + H2O + Formaldehyde (R10206, EC 1.14.14.34, 1.14.14.5). Catalysed by FMN reductase: Mmcs_3780, Mmcs_4899; alkanesulfonate monooxygenase: Mmcs_0890, Mmcs_3498, Mmcs_3499.
3,24-Dioxocholest-4-en-26-oyl-CoA <=> 3-Oxochol-4-en-24-oyl-CoA. 3,24-Dioxocholest-4-en-26-oyl-CoA + CoA <=> 3-Oxochol-4-en-24-oyl-CoA + Propanoyl-CoA (R13467, EC 2.3.1.16). Catalysed by acetyl-CoA acyltransferase: Mmcs_1769, Mmcs_3796, Mmcs_4678, Mmcs_4690, Mmcs_2317, Mmcs_3741, Mmcs_4080, Mmcs_4174.
3-Oxochol-4-en-24-oyl-CoA <=> 3-Oxochol-4,22-dien-24-oyl-CoA. 3-Oxochol-4-en-24-oyl-CoA + Acceptor <=> 3-Oxochol-4,22-dien-24-oyl-CoA + Reduced acceptor (R13468, EC 1.3.99.-). Catalysed by 3-oxochol-4-en-24-oyl-CoA dehydrogenase: Mmcs_4712.
3,22-Dioxochol-4-en-24-oyl-CoA <=> 3-Oxopregnene-20-carboxyl-CoA. 3,22-Dioxochol-4-en-24-oyl-CoA + CoA <=> 3-Oxopregnene-20-carboxyl-CoA + Acetyl-CoA (R13471, EC 2.3.1.16). Catalysed by acetyl-CoA acyltransferase: Mmcs_1769, Mmcs_3796, Mmcs_4678, Mmcs_4690, Mmcs_2317, Mmcs_3741, Mmcs_4080, Mmcs_4174.
3-Oxo-4,17-pregnadiene-20-carboxyl-CoA <=> 17-Hydroxy-3-oxo-4-pregnene-20-carboxyl-CoA. 3-Oxo-4,17-pregnadiene-20-carboxyl-CoA + H2O <=> 17-Hydroxy-3-oxo-4-pregnene-20-carboxyl-CoA (R13473, EC 4.2.1.-). Catalysed by 3-oxo-4,17-pregnadiene-20-carboxyl-CoA hydratase alpha subunit: Mmcs_4674; 3-oxo-4,17-pregnadiene-20-carboxyl-CoA hydratase beta subunit: Mmcs_4673.
17-Hydroxy-3-oxo-4-pregnene-20-carboxyl-CoA <=> Androstenedione. 17-Hydroxy-3-oxo-4-pregnene-20-carboxyl-CoA <=> Androstenedione + Propanoyl-CoA (R13474, EC 4.1.3.-). Catalysed by 17-hydroxy-3-oxo-4-pregnene-20-carboxyl-CoA lyase: Mmcs_4672.
(2E)-3-[(3aS,4S,5R,7aS)-5-Hydroxy-7a-methyl-1-oxooctahydro-1H-inden-4-yl]prop-2-enoyl-CoA <=> 3-[(3aS,4S,5R,7aS)-5-Hydroxy-7a-methyl-1-oxooctahydro-1H-inden-4-yl]-3-hydroxypropanoyl-CoA. (2E)-3-[(3aS,4S,5R,7aS)-5-Hydroxy-7a-methyl-1-oxooctahydro-1H-inden-4-yl]prop-2-enoyl-CoA + H2O <=> 3-[(3aS,4S,5R,7aS)-5-Hydroxy-7a-methyl-1-oxooctahydro-1H-inden-4-yl]-3-hydroxypropanoyl-CoA (R13477, EC 4.2.1.-). Catalysed by enoyl-CoA hydratase: Mmcs_1751.
3-[(3aS,4S,5R,7aS)-5-Hydroxy-7a-methyl-1-oxooctahydro-1H-inden-4-yl]-3-oxopropanoyl-CoA <=> (3aS,4S,5R,7aS)-5-Hydroxy-7a-methyl-1-oxooctahydro-1H-indene-4-carboxyl-CoA + Acetyl-CoA. 3-[(3aS,4S,5R,7aS)-5-Hydroxy-7a-methyl-1-oxooctahydro-1H-inden-4-yl]-3-oxopropanoyl-CoA + CoA <=> (3aS,4S,5R,7aS)-5-Hydroxy-7a-methyl-1-oxooctahydro-1H-indene-4-carboxyl-CoA + Acetyl-CoA (R13479, EC 2.3.1.16). Catalysed by acetyl-CoA acyltransferase: Mmcs_1769, Mmcs_3796, Mmcs_4678, Mmcs_4690, Mmcs_2317, Mmcs_3741, Mmcs_4080, Mmcs_4174.
(3aS,4S,5R,7aS)-5-Hydroxy-7a-methyl-1-oxooctahydro-1H-indene-4-carboxyl-CoA <=> (7aS)-7a-Methyl-1,5-dioxo-2,3,5,6,7,7a-hexahydro-1H-indene-4-carboxyl-CoA (R13480). Catalysed by hydroxylacyl dehydrogenase: Mmcs_4692; acyl-CoA dehydrogenase: Mmcs_4686.
(3R)-2-(2-carboxyethyl)-3-methyl-6-oxocyclohex-1-ene-1-carboxyl-CoA <=> 9-Carboxy-6-methyl-3,7-dioxononanoyl-CoA. (3R)-2-(2-carboxyethyl)-3-methyl-6-oxocyclohex-1-ene-1-carboxyl-CoA + H2O <=> 9-Carboxy-6-methyl-3,7-dioxononanoyl-CoA (R13482, EC 4.1.-.-). Catalysed by COCHEA-CoA hydrolase alpha subunit: Mmcs_4684; COCHEA-CoA hydrolase beta subunit: Mmcs_4685.
9-Carboxy-6-methyl-3,7-dioxononanoyl-CoA <=> 7-Carboxy-4-methyl-5-oxoheptanoyl-CoA. 9-Carboxy-6-methyl-3,7-dioxononanoyl-CoA + CoA <=> 7-Carboxy-4-methyl-5-oxoheptanoyl-CoA + Acetyl-CoA (R13483, EC 2.3.1.16). Catalysed by acetyl-CoA acyltransferase: Mmcs_1769, Mmcs_3796, Mmcs_4678, Mmcs_4690, Mmcs_2317, Mmcs_3741, Mmcs_4080, Mmcs_4174.
Guanidine <=> Carboxyguanidine. ATP + Guanidine + HCO3- <=> ADP + Orthophosphate + Carboxyguanidine (R13626, EC 6.3.4.26). Catalysed by urea/guanidine carboxylase: Mmcs_1840.
Carboxyguanidine <=> Urea-1-carboxylate. Carboxyguanidine + H2O <=> Urea-1-carboxylate + Ammonia (R13628, EC 3.5.1.140). Catalysed by carboxyguanidine deiminase: Mmcs_1838; carboxyguanidine deiminase: Mmcs_1839.
Triuret <=> 1-Carboxybiuret. Triuret + H2O <=> 1-Carboxybiuret + Ammonia (R13636, EC 3.5.2.-). Catalysed by triuret hydrolase: Mmcs_2765.

Other genes on the map
Mmcs_4069: alpha-methylacyl-CoA racemase [K01796; EC 5.1.99.4]
Mmcs_3217: ferredoxin [K04755]
Mmcs_4323: Alkanesulfonate monooxygenase [K17228; EC 1.14.14.35]
Mmcs_4676: acyl-CoA dehydrogenase-like protein [K22821; EC 1.3.99.-]
Mmcs_4675: acyl-CoA dehydrogenase-like protein [K22822; EC 1.3.99.-]
Mmcs_4697: 5OH-HIP-CoA dehydrogenase [K28221; EC 1.3.99.-]
Mmcs_4681: 3-hydroxyl acyl-CoA dehydrogenase [K28225; EC 1.1.-.-]
Mmcs_4683: HIEC-CoA hydrolase [K28227; EC 4.1.-.-]
Mmcs_4695: acyl-CoA dehydrogenase [K28230; EC 1.3.99.-]

The pathway described above: Microbial metabolism in diverse environments - Mycobacterium sp. MCS
KEGG pathway mmc01120

Modules complete in this genome
Ectoine biosynthesis, aspartate => ectoine (M00033)
Pentose phosphate pathway (Pentose phosphate cycle) (M00004)
Pentose phosphate pathway, oxidative phase, glucose-6P => ribulose-5P (M00006)
Pentose phosphate pathway, non-oxidative phase, fructose-6P => ribose-5P (M00007)
Assimilatory sulfate reduction, sulfate => H2S (M00176)
Trans-cinnamate degradation, trans-cinnamate => acetyl-CoA (M00545)
Dissimilatory nitrate reduction, nitrate => ammonia (M00530)
Phosphate acetyltransferase-acetate kinase pathway, acetyl-CoA => acetate (M00579)
Phthalate degradation, phthalate => protocatechuate (M00636)

Related pathways
Glycolysis / Gluconeogenesis; Citrate cycle (TCA cycle); Pentose phosphate pathway; Fructose and mannose metabolism; Ascorbate and aldarate metabolism; Purine metabolism; Glycine, serine and threonine metabolism; Lysine biosynthesis; Lysine degradation; Tyrosine metabolism; Phenylalanine metabolism; Chlorocyclohexane and chlorobenzene degradation; Benzoate degradation; Fluorobenzoate degradation; Inositol phosphate metabolism; Pyruvate metabolism; Dioxin degradation; Xylene degradation; Toluene degradation; Polycyclic aromatic hydrocarbon degradation; Chloroalkane and chloroalkene degradation; Naphthalene degradation; Aminobenzoate degradation; Glyoxylate and dicarboxylate metabolism; Nitrotoluene degradation; Ethylbenzene degradation; Styrene degradation; Methane metabolism; Vitamin B6 metabolism; Nicotinate and nicotinamide metabolism; Atrazine degradation; Limonene degradation; Pinene, camphor and geraniol degradation; Nitrogen metabolism; Sulfur metabolism; Caprolactam degradation; Steroid degradation
